One subsystem of GCA_023347275.1 (dienerlab/2026_strain_course), a genome-scale metabolic model of an organism or community that the file does not name: 6 reactions and 2 genes.

- H2O + PPi => 2 Phosphate + H+ in the cytosol. diphosphate phosphohydrolase (EC 3.6.1.1), encoded by CP094468_1_2555.
- H2O + Triphosphate => PPi + Phosphate + H+ in the cytosol. Triphosphate phosphohydrolase (EC 3.6.1.1), encoded by CP094468_1_2555.
- PRPP + Adenine => PPi + H+ + AMP in the cytosol. AMP:diphosphate phospho-D-ribosyltransferase (EC 2.4.2.8), encoded by CP094468_1_1712.
- PRPP + Guanine => PPi + H+ + GMP in the cytosol. GMP:diphosphate 5-phospho-alpha-D-ribosyltransferase (EC 2.4.2.22), encoded by CP094468_1_1712.
- PRPP + 5-Amino-4-imidazolecarboxyamide => PPi + H+ + AICAR in the cytosol. 1-(5'-Phosphoribosyl)-5-amino-4-imidazolecarboxamide:pyrophosphate phosphoribosyltransferase (EC 2.4.2.7), no gene assigned.
- PPi + H+ + AICAR <=> PRPP + C04051 in the cytosol. adenine phosphoribosyltransferase (EC 2.4.2.7), no gene assigned.

Genes: CP094468_1_2555, CP094468_1_1712

Subsystem: glyphosate degradation III